# Polyketide sugar unit biosynthesis - Methanosarcina barkeri Wiesmoor
KEGG pathway mbw00523
Organism: Methanosarcina barkeri Wiesmoor (Prokaryotes > Archaea > Methanobacteriota > Methanosarcina)
Derived from the reference map by orthology, which does not show that the pathway is active here.
Class: Metabolism > Metabolism of terpenoids and polyketides

## dTDP-L-Rha biosynthesis, Glc-1P => dTDP-L-Rha (module M00793, complete in this genome)
Step 1: D-Glucose 1-phosphate => dTDP-glucose. dTTP + D-Glucose 1-phosphate <=> Diphosphate + dTDP-glucose (R02328, EC 2.7.7.24). Catalysed by glucose-1-phosphate thymidylyltransferase: MSBRW_0762, MSBRW_2714; UDP-N-acetylglucosamine diphosphorylase / glucose-1-phosphate thymidylyltransferase / UDP-N-acetylgalactosamine diphosphorylase / glucosamine-1-phosphate N-acetyltransferase / galactosamine-1-phosphate N-acetyltransferase: MSBRW_2717.
Step 2: dTDP-glucose => dTDP-4-oxo-6-deoxy-D-glucose. dTDP-glucose <=> dTDP-4-oxo-6-deoxy-D-glucose + H2O (R06513, EC 4.2.1.46). Catalysed by dTDP-glucose 4,6-dehydratase: MSBRW_0764.
Step 3: dTDP-4-oxo-6-deoxy-D-glucose <=> dTDP-4-dehydro-beta-L-rhamnose (R06514, EC 5.1.3.13). Catalysed by dTDP-4-dehydrorhamnose 3,5-epimerase: MSBRW_0765, MSBRW_2848.
Step 4: dTDP-4-dehydro-beta-L-rhamnose => dTDP-L-rhamnose. dTDP-L-rhamnose + NADP+ <=> dTDP-4-dehydro-beta-L-rhamnose + NADPH + H+ (R02777, EC 1.1.1.133). Catalysed by dTDP-4-dehydrorhamnose reductase: MSBRW_0763.

## Compounds on the reference map, across all species
D-Glucose 1-phosphate; dTDP-4-dehydro-beta-L-rhamnose; dTDP-glucose; dTDP-6-deoxy-beta-L-talose; dTDP-L-rhamnose; dTDP-4-amino-4,6-dideoxy-D-glucose; dTDP-D-glucuronate; dTDP-3,4-dioxo-2,6-dideoxy-D-glucose; dTDP-D-fucose; dTDP-4-dimethylamino-4,6-dideoxy-5-C-methyl-D-allose; dTDP-4-oxo-5-C-methyl-L-rhamnose; dTDP-4-amino-4,6-dideoxy-5-C-methyl-D-allose; dTDP-4-oxo-6-deoxy-D-glucose; dTDP-3-oxo-6-deoxy-D-glucose; dTDP-3-oxo-4,6-dideoxy-D-glucose; dTDP-3-amino-3,4,6-trideoxy-D-glucose; dTDP-D-desosamine; dTDP-6-deoxy-D-allose; dTDP-3-methyl-4-oxo-2,6-dideoxy-L-allose; dTDP-L-mycarose; Maltol; dTDP-L-megosamine; dTDP-L-olivose; dTDP-L-oleandrose; dTDP-4-oxo-2,6-dideoxy-D-glucose; dTDP-3-amino-3,6-dideoxy-D-glucose; dTDP-4-oxo-6-deoxy-D-allose; dTDP-4-oxo-2,6-dideoxy-L-mannose; dTDP-4-oxo-2,6-dideoxy-D-allose; dTDP-D-mycaminose; dTDP-3-amino-2,3,6-trideoxy-4-keto-D-glucose; dTDP-5-dimethyl-L-lyxose; dTDP-3-oxo-2,6-dideoxy-D-glucose; dTDP-2,6-dideoxy-D-kanosamine; dTDP-D-angolosamine; dTDP-4-oxo-2,3,6-trideoxy-D-glucose; dTDP-4-amino-2,3,4,6-tetradeoxy-D-glucose; dTDP-D-forosamine; dTDP-3-methyl-4-oxo-2,6-dideoxy-D-glucose; dTDP-3-amino-3,6-dideoxy-alpha-D-galactopyranose; dTDP-3-dimethylamino-3,6-dideoxy-alpha-D-galactopyranose; dTDP-3-dehydro-6-deoxy-alpha-D-galactopyranose; dTDP-3-acetamido-3,6-dideoxy-alpha-D-galactopyranose; dTDP-alpha-D-fucofuranose; dTDP-3-O-methyl-4-oxo-2,6-dideoxy-L-mannose; dTDP-3-N,N-dimethylamino-2,3,6-trideoxy-4-keto-D-glucose; dTDP-3-N,N-dimethylamino-4-oxo-2,3,6-trideoxy-L-allose; dTDP-4-hydroxyamino-4,6-dideoxy-alpha-D-glucose; dTDP-4-deoxy-4-thio-alpha-D-digitoxose; dTDP-3-O-methyl-beta-L-rhamnose; dTDP-4-oxo-alpha-D-xylose; dTDP-4-oxo-2-deoxy-alpha-D-pentos-2-ene; dTDP-4-oxo-2-deoxy-beta-L-xylose; dTDP-4-amino-2,4-dideoxy-beta-L-xylose; dTDP-4-methylamino-2,4-dideoxy-beta-L-xylose; dTDP-4-ethylamino-3-O-methyl-2,4-dideoxy-L-threo-pentopyranose; dTDP-3-methyl-4-oxo-alpha-D-ribopyranose; dTDP-madurosamine

## Modules complete in this genome
* dTDP-L-Rha biosynthesis, Glc-1P => dTDP-L-Rha (M00793)

## Related pathways
* Novobiocin biosynthesis; Amino sugar and nucleotide sugar metabolism; Streptomycin biosynthesis
